One subsystem of AGORA2 Streptococcus agalactiae LMG 14838, a genome-scale metabolic model of Streptococcus agalactiae LMG 14838, version 2.01: 7 reactions and 14 genes.

1. (2E,6E)-farnesyl-diphosphate diphosphate-lyase(alpha-farnesene-forming)
   Farnesyl diphosphate ⇌ alpha-Farnesene + Diphosphate  (cytosol)
   Genes: WP_001269901.1 or SAG0137_RS16870

2. Hydroxymethylglutaryl CoA reductase (ir), EC 1.1.1.88
   2 H+ + Hydroxymethylglutaryl-CoA + 2 NADH → CoA + (R)-mevalonate + 2 NAD+  (cytosol)
   Genes: SAG0137_RS17175
   MetaNetX MNXR14942

3. Mevalonate Kinase (ATP) Cytosol
   ATP + (R)-mevalonate → (R)-5-phosphonatomevalonate(3-) + ADP + H+  (cytosol)
   Genes: (WP_000659719.1 or SAG0137_RS17130) or (WP_000164268.1 or SAG0137_RS15430)
   MetaNetX MNXR3507

4. Phosphomevalonate Kinase, Cytosol
   (R)-5-phosphonatomevalonate(3-) + ATP → (R)-5-Diphosphomevalonate + ADP  (cytosol)
   Genes: WP_000241517.1 or SAG0137_RS17140
   MetaNetX MNXR69766

5. Diphosphomevalonate Decarboxylase, Cytosol
   (R)-5-Diphosphomevalonate + ATP → ADP + CO2 + Isopentenyl diphosphate + phosphate  (cytosol)
   Genes: WP_000348826.1 or SAG0137_RS17135
   MetaNetX MNXR68753

6. Isopentenyl-Diphosphate D-Isomerase, EC 5.3.3.2
   Isopentenyl diphosphate ⇌ Dimethylallyl diphosphate  (cytosol)
   Genes: SAG0137_RS17145
   Rhea 23287; KEGG R01123; MetaNetX MNXR100796

7. Hydroxymethylglutaryl CoA synthase, EC 2.3.3.10
   CoA + H+ + Hydroxymethylglutaryl-CoA ⇌ Acetoacetyl-CoA + Acetyl-CoA + H2O  (cytosol)
   Genes: SAG0137_RS17180 or WP_001244949.1
   MetaNetX MNXR100660

Subsystem: Squalene and cholesterol synthesis